humanGEM (SysBioChalmers/EnzymeConstrained_humanModels): Transport reactions (part 6 of 20)
Organism: Homo sapiens
4247 reactions and 635 genes.

849. Transport of Glutamine by Y+Lat1 Or Y+Lat2 with Symporter of H
   arginine [cytosol] + glutamine [extracellular] + H+ [extracellular] => arginine [extracellular] + glutamine [cytosol] + H+ [cytosol]
   Genes: (SLC7A6 and SLC3A2) or (SLC7A7 and SLC3A2)
   Evidence: PMID 11546643, 18195088

850. HMR_9592
   arginine [extracellular] + chloride [extracellular] + 2 Na+ [extracellular] => arginine [cytosol] + chloride [cytosol] + 2 Na+ [cytosol]
   Genes: SLC6A9 or SLC6A14

851. Transport of L-Histidine by Y+Lat1 Or Y+Lat2 Transporters
   arginine [cytosol] + histidine [extracellular] + Na+ [extracellular] => arginine [extracellular] + histidine [cytosol] + Na+ [cytosol]
   Genes: (SLC7A6 and SLC3A2) or (SLC7A7 and SLC3A2)
   Evidence: PMID 11546643, 18195088

852. Arginine Transport by B0At3
   arginine [extracellular] + chloride [extracellular] + Na+ [extracellular] => arginine [cytosol] + chloride [cytosol] + Na+ [cytosol]
   Genes: CLTRN and SLC6A18

853. Transport of Histidine by Y+Lat1 Or Y+Lat2 with Symporter of H
   arginine [cytosol] + H+ [extracellular] + histidine [extracellular] => arginine [extracellular] + H+ [cytosol] + histidine [cytosol]
   Genes: (SLC7A6 and SLC3A2) or (SLC7A7 and SLC3A2)
   Evidence: PMID 11546643, 18195088

854. Putrescine Export via Putrescine/Arginine Exchanger, EC 3.6.3.44
   arginine [extracellular] + putrescine [cytosol] => arginine [cytosol] + putrescine [extracellular]
   Genes: SLC7A7 and SLC3A2

855. Transport of Leucine by Y+Lat1 Or Y+Lat2 with Symporter of H
   arginine [cytosol] + H+ [extracellular] + leucine [extracellular] => arginine [extracellular] + H+ [cytosol] + leucine [cytosol]
   Genes: (SLC7A6 and SLC3A2) or (SLC7A7 and SLC3A2)
   Evidence: PMID 11546643, 18195088

856. Transport by Y+Lat-2 into Extracellular Space
   arginine [extracellular] + N1-acetylspermidine [cytosol] => arginine [cytosol] + N1-acetylspermidine [extracellular]
   Genes: SLC7A6 and SLC3A2
   Evidence: PMID 18660501

857. Transport of Methionine by Y+Lat1 Or Y+Lat2 with Symporter of H
   arginine [cytosol] + H+ [extracellular] + methionine [extracellular] => arginine [extracellular] + H+ [cytosol] + methionine [cytosol]
   Genes: (SLC7A6 and SLC3A2) or (SLC7A7 and SLC3A2)
   Evidence: PMID 11546643, 18195088

858. HMR_5073
   methionine [cytosol] => methionine [extracellular]
   Genes: (SLC7A8 and SLC3A2) or SLC7A2 or SLC7A5 or SLC36A1 or SLC7A1 or SLC43A1 or SLC7A7 or SLC7A3 or SLC43A2 or ENSG00000278550
   Evidence: PMID 12930836, 16288981, 911815, 10049700, 10574970, 11389679, 11557028, 11564694, 12824232, 14574404

859. HMR_5324
   methionine [extracellular] + Na+ [extracellular] => methionine [cytosol] + Na+ [cytosol]
   Genes: SLC6A15 or SLC38A1 or SLC38A2 or SLC38A4 or SLC6A19 or SLC22A5 or SLC6A14
   Evidence: PMID 12845534

860. HMR_5461
   glycine [cytosol] + methionine [extracellular] <=> glycine [extracellular] + methionine [cytosol]
   Genes: SLC7A5
   Evidence: PMID 14770309, 14770310

861. HMR_5076
   glycine [extracellular] => glycine [cytosol]
   Genes: (SLC7A8 and SLC3A2) or SLC7A2 or SLC7A5 or SLC36A1 or SLC7A10 or SLC7A1 or SLC43A1 or SLC7A7 or SLC6A18 or SLC7A3 or SLC43A2 or ENSG00000278550
   Evidence: PMID 12930836, 16288981, 911815, 10049700, 10574970, 11389679, 11557028, 11564694, 12824232, 14574404

862. HMR_5459
   glutamine [cytosol] + glycine [extracellular] <=> glutamine [extracellular] + glycine [cytosol]
   Genes: SLC7A5
   Evidence: PMID 14770309, 14770310

863. HMR_5078
   glutamine [cytosol] <=> glutamine [extracellular]
   Genes: (SLC7A8 and SLC3A2) or SLC7A2 or SLC7A5 or SLC36A1 or SLC7A1 or SLC43A1 or SLC7A7 or SLC7A3 or SLC43A2 or ENSG00000278550
   Evidence: PMID 12930836, 16288981, 911815, 10049700, 10574970, 11389679, 11557028, 11564694, 12824232, 14574404

864. HMR_5308
   glutamine [extracellular] + Na+ [extracellular] => glutamine [cytosol] + Na+ [cytosol]
   Genes: SLC6A15 or SLC1A5 or SLC38A1 or SLC38A2 or SLC38A4 or SLC6A19 or SLC6A14
   Evidence: PMID 12845534, 10823827, 11452978, 15632147

865. HMR_5487
   glutamine [cytosol] + serine [extracellular] <=> glutamine [extracellular] + serine [cytosol]
   Genes: SLC7A5 or SLC7A10 or SLC3A2
   Evidence: PMID 14770309, 14770310

866. HMR_5310
   glutamine [extracellular] + H+ [cytosol] + 2 Na+ [extracellular] => glutamine [cytosol] + H+ [extracellular] + 2 Na+ [cytosol]
   Genes: SLC38A5 or SLC38A3

867. HMR_5488
   glutamine [cytosol] + methionine [extracellular] <=> glutamine [extracellular] + methionine [cytosol]
   Genes: SLC7A5
   Evidence: PMID 14770309, 14770310

868. HMR_5489
   glutamine [cytosol] + tryptophan [extracellular] <=> glutamine [extracellular] + tryptophan [cytosol]
   Genes: SLC7A5
   Evidence: PMID 14770309, 14770310

869. HMR_5490
   glutamine [cytosol] + phenylalanine [extracellular] <=> glutamine [extracellular] + phenylalanine [cytosol]
   Genes: SLC7A5
   Evidence: PMID 14770309, 14770310

870. HMR_5491
   glutamine [cytosol] + tyrosine [extracellular] <=> glutamine [extracellular] + tyrosine [cytosol]
   Genes: SLC7A5
   Evidence: PMID 14770309, 14770310

871. HMR_5492
   cysteine [cytosol] + glutamine [extracellular] <=> cysteine [extracellular] + glutamine [cytosol]
   Genes: (SLC7A10 and SLC3A2) or (SLC7A5 and SLC3A2)
   Evidence: PMID 14770309, 14770310

872. HMR_5084
   cysteine [extracellular] => cysteine [cytosol]
   Genes: (SLC7A8 and SLC3A2) or SLC7A2 or SLC7A5 or SLC36A1 or SLC7A10 or SLC7A1 or SLC43A1 or SLC7A7 or SLC7A3 or SLC43A2 or ENSG00000278550
   Evidence: PMID 12930836, 16288981, 911815, 10049700, 10574970, 11389679, 11557028, 11564694, 12824232, 14574404

873. HMR_5465
   cysteine [cytosol] + glycine [extracellular] <=> cysteine [extracellular] + glycine [cytosol]
   Genes: (SLC7A8 and SLC3A2) or SLC7A5
   Evidence: PMID 14770309, 14770310

874. HMR_5504
   cysteine [cytosol] + serine [extracellular] <=> cysteine [extracellular] + serine [cytosol]
   Genes: SLC7A5
   Evidence: PMID 14770309, 14770310

875. HMR_5515
   cysteine [cytosol] + methionine [extracellular] <=> cysteine [extracellular] + methionine [cytosol]
   Genes: SLC7A5
   Evidence: PMID 14770309, 14770310

876. HMR_5525
   cysteine [cytosol] + tryptophan [extracellular] <=> cysteine [extracellular] + tryptophan [cytosol]
   Genes: SLC7A5
   Evidence: PMID 14770309, 14770310

877. HMR_5534
   cysteine [cytosol] + phenylalanine [extracellular] <=> cysteine [extracellular] + phenylalanine [cytosol]
   Genes: SLC7A5 or ABCA1
   Evidence: PMID 14770309, 14770310

878. HMR_5542
   cysteine [cytosol] + tyrosine [extracellular] <=> cysteine [extracellular] + tyrosine [cytosol]
   Genes: SLC7A5
   Evidence: PMID 14770309, 14770310

879. HMR_5550
   cysteine [extracellular] + leucine [cytosol] => cysteine [cytosol] + leucine [extracellular]
   Genes: SLC7A9 and SLC3A1
   Evidence: PMID 14770309, 14770310

880. HMR_5551
   cysteine [cytosol] + proline [extracellular] <=> cysteine [extracellular] + proline [cytosol]
   Genes: SLC7A5
   Evidence: PMID 14770309, 14770310

881. HMR_5552
   asparagine [cytosol] + cysteine [extracellular] <=> asparagine [extracellular] + cysteine [cytosol]
   Genes: SLC7A5
   Evidence: PMID 14770309, 14770310

882. HMR_5088
   asparagine [extracellular] => asparagine [cytosol]
   Genes: (SLC7A8 and SLC3A2) or SLC7A2 or SLC7A5 or SLC36A1 or SLC7A1 or SLC43A1 or SLC7A7 or SLC7A3 or SLC43A2 or ENSG00000278550
   Evidence: PMID 12930836, 16288981, 911815, 10049700, 10574970, 11389679, 11557028, 11564694, 12824232, 14574404

883. HMR_5468
   asparagine [cytosol] + glycine [extracellular] <=> asparagine [extracellular] + glycine [cytosol]
   Genes: SLC7A5
   Evidence: PMID 14770309, 14770310

884. HMR_5311
   asparagine [extracellular] + Na+ [extracellular] => asparagine [cytosol] + Na+ [cytosol]
   Genes: SLC6A15 or SLC38A1 or SLC38A2 or SLC38A4 or SLC6A14
   Evidence: PMID 12845534, 10823827, 11452978, 15632147

885. HMR_5495
   asparagine [cytosol] + glutamine [extracellular] <=> asparagine [extracellular] + glutamine [cytosol]
   Genes: SLC7A5
   Evidence: PMID 14770309, 14770310

886. HMR_5313
   asparagine [extracellular] + H+ [cytosol] + 2 Na+ [extracellular] => asparagine [cytosol] + H+ [extracellular] + 2 Na+ [cytosol]
   Genes: SLC38A5 or SLC38A3

887. HMR_5507
   asparagine [cytosol] + serine [extracellular] <=> asparagine [extracellular] + serine [cytosol]
   Genes: SLC7A5
   Evidence: PMID 14770309, 14770310

888. HMR_5518
   asparagine [cytosol] + methionine [extracellular] <=> asparagine [extracellular] + methionine [cytosol]
   Genes: SLC7A5
   Evidence: PMID 14770309, 14770310

889. HMR_5528
   asparagine [cytosol] + tryptophan [extracellular] <=> asparagine [extracellular] + tryptophan [cytosol]
   Genes: SLC7A5 or ABCA1
   Evidence: PMID 14770309, 14770310

890. HMR_5537
   asparagine [cytosol] + phenylalanine [extracellular] <=> asparagine [extracellular] + phenylalanine [cytosol]
   Genes: SLC7A5 or ABCA1
   Evidence: PMID 14770309, 14770310

891. HMR_5545
   asparagine [cytosol] + tyrosine [extracellular] <=> asparagine [extracellular] + tyrosine [cytosol]
   Genes: SLC7A5
   Evidence: PMID 14770309, 14770310

892. HMR_5558
   asparagine [cytosol] + leucine [extracellular] <=> asparagine [extracellular] + leucine [cytosol]
   Genes: SLC7A5
   Evidence: PMID 14770309, 14770310

893. HMR_5563
   asparagine [cytosol] + proline [extracellular] <=> asparagine [extracellular] + proline [cytosol]
   Genes: SLC7A5
   Evidence: PMID 14770309, 14770310

894. HMR_5568
   asparagine [cytosol] + valine [extracellular] <=> asparagine [extracellular] + valine [cytosol]
   Genes: SLC7A5
   Evidence: PMID 14770309, 14770310

895. HMR_5569
   asparagine [cytosol] + threonine [extracellular] <=> asparagine [extracellular] + threonine [cytosol]
   Genes: SLC7A5
   Evidence: PMID 14770309, 14770310

896. HMR_5570
   asparagine [cytosol] + homoserine [extracellular] <=> asparagine [extracellular] + homoserine [cytosol]
   Genes: SLC7A5
   Evidence: PMID 14770309, 14770310

897. HMR_5571
   asparagine [cytosol] + isoleucine [extracellular] <=> asparagine [extracellular] + isoleucine [cytosol]
   Genes: SLC7A5
   Evidence: PMID 14770309, 14770310

898. HMR_5752
   asparagine [extracellular] + glycine [cytosol] + Na+ [extracellular] => asparagine [cytosol] + glycine [extracellular] + Na+ [cytosol]
   Genes: SLC7A6
   Evidence: PMID 14770309, 14770310

899. HMR_5597
   asparagine [cytosol] + glycine [extracellular] + Na+ [extracellular] => asparagine [extracellular] + glycine [cytosol] + Na+ [cytosol]
   Genes: SLC7A6 or SLC7A5
   Evidence: PMID 14770309, 14770310

900. HMR_5754
   asparagine [extracellular] + glutamine [cytosol] + Na+ [extracellular] => asparagine [cytosol] + glutamine [extracellular] + Na+ [cytosol]
   Genes: SLC7A6 or SLC1A5
   Evidence: PMID 14770309, 14770310

901. HMR_5627
   asparagine [cytosol] + glutamine [extracellular] + Na+ [extracellular] => asparagine [extracellular] + glutamine [cytosol] + Na+ [cytosol]
   Genes: SLC7A6 or SLC1A5
   Evidence: PMID 14770309, 14770310

902. HMR_5755
   asparagine [extracellular] + Na+ [extracellular] + serine [cytosol] => asparagine [cytosol] + Na+ [cytosol] + serine [extracellular]
   Genes: SLC7A6 or SLC1A5
   Evidence: PMID 14770309, 14770310

903. HMR_5642
   asparagine [cytosol] + Na+ [extracellular] + serine [extracellular] => asparagine [extracellular] + Na+ [cytosol] + serine [cytosol]
   Genes: SLC7A6 or SLC1A5
   Evidence: PMID 14770309, 14770310

904. HMR_5756
   asparagine [extracellular] + methionine [cytosol] + Na+ [extracellular] => asparagine [cytosol] + methionine [extracellular] + Na+ [cytosol]
   Genes: SLC7A6
   Evidence: PMID 14770309, 14770310

905. HMR_5657
   asparagine [cytosol] + methionine [extracellular] + Na+ [extracellular] => asparagine [extracellular] + methionine [cytosol] + Na+ [cytosol]
   Genes: SLC7A6 or SLC7A5
   Evidence: PMID 14770309, 14770310

906. HMR_5757
   asparagine [extracellular] + Na+ [extracellular] + tryptophan [cytosol] => asparagine [cytosol] + Na+ [cytosol] + tryptophan [extracellular]
   Genes: SLC7A6
   Evidence: PMID 14770309, 14770310

907. HMR_5672
   asparagine [cytosol] + Na+ [extracellular] + tryptophan [extracellular] => asparagine [extracellular] + Na+ [cytosol] + tryptophan [cytosol]
   Genes: SLC7A6 or SLC7A5
   Evidence: PMID 14770309, 14770310

908. HMR_5758
   asparagine [extracellular] + Na+ [extracellular] + phenylalanine [cytosol] => asparagine [cytosol] + Na+ [cytosol] + phenylalanine [extracellular]
   Genes: SLC7A6
   Evidence: PMID 14770309, 14770310

909. HMR_5687
   asparagine [cytosol] + Na+ [extracellular] + phenylalanine [extracellular] => asparagine [extracellular] + Na+ [cytosol] + phenylalanine [cytosol]
   Genes: SLC7A6
   Evidence: PMID 14770309, 14770310

910. HMR_5759
   asparagine [extracellular] + Na+ [extracellular] + tyrosine [cytosol] => asparagine [cytosol] + Na+ [cytosol] + tyrosine [extracellular]
   Genes: SLC7A6
   Evidence: PMID 14770309, 14770310

911. HMR_5702
   asparagine [cytosol] + Na+ [extracellular] + tyrosine [extracellular] => asparagine [extracellular] + Na+ [cytosol] + tyrosine [cytosol]
   Genes: SLC7A6
   Evidence: PMID 14770309, 14770310

912. HMR_5760
   asparagine [extracellular] + cysteine [cytosol] + Na+ [extracellular] => asparagine [cytosol] + cysteine [extracellular] + Na+ [cytosol]
   Genes: SLC7A6 or SLC1A5
   Evidence: PMID 14770309, 14770310

913. HMR_5717
   asparagine [cytosol] + cysteine [extracellular] + Na+ [extracellular] => asparagine [extracellular] + cysteine [cytosol] + Na+ [cytosol]
   Genes: SLC7A6 or SLC1A5 or SLC1A4
   Evidence: PMID 14770309, 14770310

914. HMR_5761
   asparagine [extracellular] + leucine [cytosol] + Na+ [extracellular] => asparagine [cytosol] + leucine [extracellular] + Na+ [cytosol]
   Genes: SLC7A6
   Evidence: PMID 14770309, 14770310

915. HMR_5732
   asparagine [cytosol] + leucine [extracellular] + Na+ [extracellular] => asparagine [extracellular] + leucine [cytosol] + Na+ [cytosol]
   Genes: SLC7A6
   Evidence: PMID 14770309, 14770310

916. HMR_5762
   asparagine [extracellular] + Na+ [extracellular] + proline [cytosol] => asparagine [cytosol] + Na+ [cytosol] + proline [extracellular]
   Genes: SLC7A6
   Evidence: PMID 14770309, 14770310

917. HMR_5747
   asparagine [cytosol] + Na+ [extracellular] + proline [extracellular] => asparagine [extracellular] + Na+ [cytosol] + proline [cytosol]
   Genes: SLC7A6
   Evidence: PMID 14770309, 14770310

918. HMR_5763
   asparagine [extracellular] + Na+ [extracellular] + valine [cytosol] => asparagine [cytosol] + Na+ [cytosol] + valine [extracellular]
   Genes: SLC7A6
   Evidence: PMID 14770309, 14770310

919. HMR_5778
   asparagine [cytosol] + Na+ [extracellular] + valine [extracellular] => asparagine [extracellular] + Na+ [cytosol] + valine [cytosol]
   Genes: SLC7A6
   Evidence: PMID 14770309, 14770310

920. HMR_5764
   asparagine [extracellular] + Na+ [extracellular] + threonine [cytosol] => asparagine [cytosol] + Na+ [cytosol] + threonine [extracellular]
   Genes: SLC7A6 or SLC1A5
   Evidence: PMID 14770309, 14770310

921. HMR_5793
   asparagine [cytosol] + Na+ [extracellular] + threonine [extracellular] => asparagine [extracellular] + Na+ [cytosol] + threonine [cytosol]
   Genes: SLC7A6 or SLC1A5
   Evidence: PMID 14770309, 14770310

922. HMR_5765
   asparagine [extracellular] + homoserine [cytosol] + Na+ [extracellular] => asparagine [cytosol] + homoserine [extracellular] + Na+ [cytosol]
   Genes: SLC7A6
   Evidence: PMID 14770309, 14770310

923. HMR_5808
   asparagine [cytosol] + homoserine [extracellular] + Na+ [extracellular] => asparagine [extracellular] + homoserine [cytosol] + Na+ [cytosol]
   Genes: SLC7A6
   Evidence: PMID 14770309, 14770310

924. HMR_5766
   asparagine [extracellular] + isoleucine [cytosol] + Na+ [extracellular] => asparagine [cytosol] + isoleucine [extracellular] + Na+ [cytosol]
   Genes: SLC7A6
   Evidence: PMID 14770309, 14770310

925. HMR_5823
   asparagine [cytosol] + isoleucine [extracellular] + Na+ [extracellular] => asparagine [extracellular] + isoleucine [cytosol] + Na+ [cytosol]
   Genes: SLC7A6
   Evidence: PMID 14770309, 14770310

926. HMR_5882
   asparagine [extracellular] + lysine [cytosol] + Na+ [extracellular] => asparagine [cytosol] + lysine [extracellular] + Na+ [cytosol]
   Genes: SLC7A6
   Evidence: PMID 14770309, 14770310

927. HMR_5918
   asparagine [cytosol] + lysine [extracellular] => asparagine [extracellular] + lysine [cytosol]
   Genes: SLC7A9 and SLC7A6 and SLC3A1
   Evidence: PMID 14770309, 14770310

928. HMR_5884
   asparagine [extracellular] + Na+ [extracellular] + ornithine [cytosol] => asparagine [cytosol] + Na+ [cytosol] + ornithine [extracellular]
   Genes: SLC7A6
   Evidence: PMID 14770309, 14770310

929. HMR_5950
   asparagine [cytosol] + ornithine [extracellular] => asparagine [extracellular] + ornithine [cytosol]
   Genes: SLC7A9 and SLC7A6 and SLC3A1
   Evidence: PMID 14770309, 14770310

930. HMR_5885
   asparagine [extracellular] + histidine [cytosol] + Na+ [extracellular] => asparagine [cytosol] + histidine [extracellular] + Na+ [cytosol]
   Genes: SLC7A6
   Evidence: PMID 14770309, 14770310

931. HMR_5966
   asparagine [cytosol] + histidine [extracellular] => asparagine [extracellular] + histidine [cytosol]
   Genes: SLC7A9 and SLC7A6 and SLC3A1
   Evidence: PMID 14770309, 14770310

932. HMR_5886
   asparagine [extracellular] + citrulline [cytosol] + Na+ [extracellular] => asparagine [cytosol] + citrulline [extracellular] + Na+ [cytosol]
   Genes: SLC7A6
   Evidence: PMID 14770309, 14770310

933. HMR_5982
   asparagine [cytosol] + citrulline [extracellular] => asparagine [extracellular] + citrulline [cytosol]
   Genes: SLC7A9 and SLC7A6 and SLC3A1
   Evidence: PMID 14770309, 14770310

934. HMR_6382
   asparagine [extracellular] + H+ [cytosol] + Na+ [extracellular] => asparagine [cytosol] + H+ [extracellular] + Na+ [cytosol]
   Genes: SLC38A5 or SLC38A1 or SLC38A2 or SLC38A4 or SLC6A14
   Evidence: PMID 12845534

935. HMR_5096
   asparagine [cytosol] => asparagine [mitochondria]
   Evidence: PMID 11452978

936. Transport of L-Asparagine by Atb0 Transporter
   asparagine [extracellular] + chloride [extracellular] + 2 Na+ [extracellular] => asparagine [cytosol] + chloride [cytosol] + 2 Na+ [cytosol]
   Genes: SLC6A14
   Evidence: PMID 18195088

937. Asparagine Transport by B0At3
   asparagine [extracellular] + chloride [extracellular] + Na+ [extracellular] => asparagine [cytosol] + chloride [cytosol] + Na+ [cytosol]
   Genes: CLTRN and SLC6A18

938. HMR_4849
   citrulline [cytosol] <=> citrulline [extracellular]
   Genes: SLC7A2
   Evidence: PMID 14770310, 11004451, 15465786, 16082501, 17466261, 7718542, 10049700, 10072483, 10391915, 10574970, 11311135, 11389679, 11557028, 11564694, 11742812, 11827462, 12117417, 12824232, 14574404, 7690540, 9751058, 9759917, 12883891, 16288981, 1904693, 4424190, 6432599, 9868191

939. HMR_4995
   citrulline [extracellular] + H+ [extracellular] + ornithine [cytosol] => citrulline [cytosol] + H+ [cytosol] + ornithine [extracellular]
   Evidence: PMID 14770309, 14770310

940. HMR_5581
   citrulline [cytosol] + lysine [extracellular] <=> citrulline [extracellular] + lysine [cytosol]
   Genes: SLC7A6 or SLC7A5
   Evidence: PMID 14770309, 14770310

941. HMR_5586
   citrulline [cytosol] + histidine [extracellular] <=> citrulline [extracellular] + histidine [cytosol]
   Genes: SLC7A6 or SLC7A5
   Evidence: PMID 14770309, 14770310

942. HMR_5971
   citrulline [extracellular] + glycine [cytosol] => citrulline [cytosol] + glycine [extracellular]
   Genes: SLC7A9 and SLC7A6 and SLC3A1
   Evidence: PMID 14770309, 14770310

943. HMR_5831
   citrulline [cytosol] + glycine [extracellular] + Na+ [extracellular] => citrulline [extracellular] + glycine [cytosol] + Na+ [cytosol]
   Genes: SLC7A6
   Evidence: PMID 14770309, 14770310

944. HMR_5973
   citrulline [extracellular] + glutamine [cytosol] => citrulline [cytosol] + glutamine [extracellular]
   Genes: SLC7A9 and SLC7A6 and SLC3A1
   Evidence: PMID 14770309, 14770310

945. HMR_5841
   citrulline [cytosol] + glutamine [extracellular] + Na+ [extracellular] => citrulline [extracellular] + glutamine [cytosol] + Na+ [cytosol]
   Genes: SLC7A6
   Evidence: PMID 14770309, 14770310

946. HMR_5974
   citrulline [extracellular] + serine [cytosol] => citrulline [cytosol] + serine [extracellular]
   Genes: SLC7A9 and SLC7A6 and SLC3A1
   Evidence: PMID 14770309, 14770310

947. HMR_5846
   citrulline [cytosol] + Na+ [extracellular] + serine [extracellular] => citrulline [extracellular] + Na+ [cytosol] + serine [cytosol]
   Genes: SLC7A6
   Evidence: PMID 14770309, 14770310

948. HMR_5975
   citrulline [extracellular] + methionine [cytosol] => citrulline [cytosol] + methionine [extracellular]
   Genes: SLC7A9 and SLC7A6 and SLC3A1
   Evidence: PMID 14770309, 14770310

949. HMR_5851
   citrulline [cytosol] + methionine [extracellular] + Na+ [extracellular] => citrulline [extracellular] + methionine [cytosol] + Na+ [cytosol]
   Genes: SLC7A6
   Evidence: PMID 14770309, 14770310

950. HMR_5976
   citrulline [extracellular] + tryptophan [cytosol] => citrulline [cytosol] + tryptophan [extracellular]
   Genes: SLC7A9 and SLC7A6 and SLC3A1
   Evidence: PMID 14770309, 14770310

951. HMR_5856
   citrulline [cytosol] + Na+ [extracellular] + tryptophan [extracellular] => citrulline [extracellular] + Na+ [cytosol] + tryptophan [cytosol]
   Genes: SLC7A6
   Evidence: PMID 14770309, 14770310

952. HMR_5977
   citrulline [extracellular] + phenylalanine [cytosol] => citrulline [cytosol] + phenylalanine [extracellular]
   Genes: SLC7A9 and SLC7A6 and SLC3A1
   Evidence: PMID 14770309, 14770310

953. HMR_5861
   citrulline [cytosol] + Na+ [extracellular] + phenylalanine [extracellular] => citrulline [extracellular] + Na+ [cytosol] + phenylalanine [cytosol]
   Genes: SLC7A6
   Evidence: PMID 14770309, 14770310

954. HMR_5978
   citrulline [extracellular] + tyrosine [cytosol] => citrulline [cytosol] + tyrosine [extracellular]
   Genes: SLC7A9 and SLC7A6 and SLC3A1
   Evidence: PMID 14770309, 14770310

955. HMR_5866
   citrulline [cytosol] + Na+ [extracellular] + tyrosine [extracellular] => citrulline [extracellular] + Na+ [cytosol] + tyrosine [cytosol]
   Genes: SLC7A6
   Evidence: PMID 14770309, 14770310

956. HMR_5979
   citrulline [extracellular] + cysteine [cytosol] => citrulline [cytosol] + cysteine [extracellular]
   Genes: SLC7A9 and SLC7A6 and SLC3A1
   Evidence: PMID 14770309, 14770310

957. HMR_5871
   citrulline [cytosol] + cysteine [extracellular] + Na+ [extracellular] => citrulline [extracellular] + cysteine [cytosol] + Na+ [cytosol]
   Genes: SLC7A6
   Evidence: PMID 14770309, 14770310

958. HMR_5980
   citrulline [extracellular] + leucine [cytosol] => citrulline [cytosol] + leucine [extracellular]
   Genes: SLC7A9 and SLC7A6 and SLC3A1
   Evidence: PMID 14770309, 14770310

959. HMR_5876
   citrulline [cytosol] + leucine [extracellular] + Na+ [extracellular] => citrulline [extracellular] + leucine [cytosol] + Na+ [cytosol]
   Genes: SLC7A6
   Evidence: PMID 14770309, 14770310

960. HMR_5981
   citrulline [extracellular] + proline [cytosol] => citrulline [cytosol] + proline [extracellular]
   Genes: SLC7A9 and SLC7A6 and SLC3A1
   Evidence: PMID 14770309, 14770310

961. HMR_5881
   citrulline [cytosol] + Na+ [extracellular] + proline [extracellular] => citrulline [extracellular] + Na+ [cytosol] + proline [cytosol]
   Genes: SLC7A6
   Evidence: PMID 14770309, 14770310

962. HMR_5983
   citrulline [extracellular] + valine [cytosol] => citrulline [cytosol] + valine [extracellular]
   Genes: SLC7A9 and SLC7A6 and SLC3A1
   Evidence: PMID 14770309, 14770310

963. HMR_5891
   citrulline [cytosol] + Na+ [extracellular] + valine [extracellular] => citrulline [extracellular] + Na+ [cytosol] + valine [cytosol]
   Genes: SLC7A6
   Evidence: PMID 14770309, 14770310

964. HMR_5984
   citrulline [extracellular] + threonine [cytosol] => citrulline [cytosol] + threonine [extracellular]
   Genes: SLC7A9 and SLC7A6 and SLC3A1
   Evidence: PMID 14770309, 14770310

965. HMR_5896
   citrulline [cytosol] + Na+ [extracellular] + threonine [extracellular] => citrulline [extracellular] + Na+ [cytosol] + threonine [cytosol]
   Genes: SLC7A6
   Evidence: PMID 14770309, 14770310

966. HMR_5985
   citrulline [extracellular] + homoserine [cytosol] => citrulline [cytosol] + homoserine [extracellular]
   Genes: SLC7A9 and SLC7A6 and SLC3A1
   Evidence: PMID 14770309, 14770310

967. HMR_5901
   citrulline [cytosol] + homoserine [extracellular] + Na+ [extracellular] => citrulline [extracellular] + homoserine [cytosol] + Na+ [cytosol]
   Genes: SLC7A6
   Evidence: PMID 14770309, 14770310

968. HMR_5986
   citrulline [extracellular] + isoleucine [cytosol] => citrulline [cytosol] + isoleucine [extracellular]
   Genes: SLC7A9 and SLC7A6 and SLC3A1
   Evidence: PMID 14770309, 14770310

969. HMR_5906
   citrulline [cytosol] + isoleucine [extracellular] + Na+ [extracellular] => citrulline [extracellular] + isoleucine [cytosol] + Na+ [cytosol]
   Genes: SLC7A6
   Evidence: PMID 14770309, 14770310

970. Amino Acid-Polyamine-Organocation (Apc) Tcdb:2.A.3.8.15
   citrulline [cytosol] + ornithine [extracellular] <=> citrulline [extracellular] + ornithine [cytosol]
   Genes: SLC7A9
   Evidence: PMID 14770309, 14770310

971. HMR_5579
   lysine [cytosol] + ornithine [extracellular] <=> lysine [extracellular] + ornithine [cytosol]
   Genes: SLC7A6 or SLC7A5
   Evidence: PMID 14770309, 14770310

972. HMR_5071
   lysine [extracellular] => lysine [cytosol]
   Genes: SLC7A2 or SLC38A4 or SLC7A1 or SLC7A3
   Evidence: PMID 17466261, 7718542, 10049700, 10072483, 10391915, 10574970, 11004451, 11311135, 11389679, 11557028, 11564694, 11742812, 11827462, 12117417, 12824232, 14574404, 14770310, 7690540, 9751058, 9759917, 12883891, 16288981, 1904693, 4424190, 6432599, 9868191, 15465786, 16082501

973. HMR_5580
   histidine [cytosol] + lysine [extracellular] <=> histidine [extracellular] + lysine [cytosol]
   Genes: SLC7A6 or SLC7A5
   Evidence: PMID 14770309, 14770310

974. HMR_5070
   histidine [cytosol] <=> histidine [extracellular]
   Genes: (SLC7A8 and SLC3A2) or SLC7A2 or SLC7A5 or SLC36A1 or SLC7A1 or SLC43A1 or SLC7A7 or SLC7A3 or SLC43A2 or ENSG00000278550
   Evidence: PMID 14770310, 11004451, 15465786, 16082501, 17466261, 7718542, 10049700, 10072483, 10391915, 10574970, 11311135, 11389679, 11557028, 11564694, 11742812, 11827462, 12117417, 12824232, 14574404, 7690540, 9751058, 9759917, 12883891, 16288981, 1904693, 4424190, 6432599, 9868191

975. HMR_5333
   histidine [extracellular] + Na+ [extracellular] => histidine [cytosol] + Na+ [cytosol]
   Genes: SLC38A2 or SLC38A4 or SLC6A14
   Evidence: PMID 10823827, 12845534

976. HMR_5585
   histidine [cytosol] + ornithine [extracellular] <=> histidine [extracellular] + ornithine [cytosol]
   Genes: SLC7A6 or SLC7A5
   Evidence: PMID 14770309, 14770310

977. HMR_5335
   H+ [cytosol] + histidine [extracellular] + 2 Na+ [extracellular] => H+ [extracellular] + histidine [cytosol] + 2 Na+ [cytosol]
   Genes: SLC38A3

978. HMR_5830
   glycine [extracellular] + histidine [cytosol] + Na+ [extracellular] => glycine [cytosol] + histidine [extracellular] + Na+ [cytosol]
   Genes: SLC7A6
   Evidence: PMID 14770309, 14770310

979. HMR_5460
   glycine [cytosol] + serine [extracellular] <=> glycine [extracellular] + serine [cytosol]
   Genes: SLC7A5 or SLC7A10 or SLC3A2
   Evidence: PMID 14770309, 14770310

980. HMR_5320
   glycine [extracellular] + Na+ [extracellular] => glycine [cytosol] + Na+ [cytosol]
   Genes: SLC38A1 or SLC38A2 or SLC38A4 or SLC6A19 or SLC6A14
   Evidence: PMID 12845534, 10823827, 11452978, 15632147

981. HMR_5462
   glycine [cytosol] + tryptophan [extracellular] <=> glycine [extracellular] + tryptophan [cytosol]
   Genes: SLC7A5
   Evidence: PMID 14770309, 14770310

982. HMR_5463
   glycine [cytosol] + phenylalanine [extracellular] <=> glycine [extracellular] + phenylalanine [cytosol]
   Genes: SLC7A5
   Evidence: PMID 14770309, 14770310

983. HMR_5464
   glycine [cytosol] + tyrosine [extracellular] <=> glycine [extracellular] + tyrosine [cytosol]
   Genes: SLC7A5
   Evidence: PMID 14770309, 14770310

984. HMR_5466
   glycine [cytosol] + leucine [extracellular] <=> glycine [extracellular] + leucine [cytosol]
   Genes: SLC7A5
   Evidence: PMID 14770309, 14770310

985. HMR_5467
   glycine [cytosol] + proline [extracellular] <=> glycine [extracellular] + proline [cytosol]
   Genes: SLC7A5
   Evidence: PMID 14770309, 14770310

986. HMR_5469
   glycine [cytosol] + valine [extracellular] <=> glycine [extracellular] + valine [cytosol]
   Genes: SLC7A5
   Evidence: PMID 14770309, 14770310

987. HMR_5470
   glycine [cytosol] + threonine [extracellular] <=> glycine [extracellular] + threonine [cytosol]
   Genes: SLC7A5 or SLC7A10 or SLC3A2
   Evidence: PMID 14770309, 14770310

988. HMR_5471
   glycine [cytosol] + homoserine [extracellular] <=> glycine [extracellular] + homoserine [cytosol]
   Genes: SLC7A5
   Evidence: PMID 14770309, 14770310

989. HMR_5472
   glycine [cytosol] + isoleucine [extracellular] <=> glycine [extracellular] + isoleucine [cytosol]
   Genes: SLC7A5
   Evidence: PMID 14770309, 14770310

990. HMR_5588
   glutamine [cytosol] + glycine [extracellular] + Na+ [extracellular] => glutamine [extracellular] + glycine [cytosol] + Na+ [cytosol]
   Genes: SLC7A6 or SLC7A5
   Evidence: PMID 14770309, 14770310

991. HMR_5493
   glutamine [cytosol] + leucine [extracellular] <=> glutamine [extracellular] + leucine [cytosol]
   Genes: SLC7A5
   Evidence: PMID 14770309, 14770310

992. HMR_5494
   glutamine [cytosol] + proline [extracellular] <=> glutamine [extracellular] + proline [cytosol]
   Genes: SLC7A5
   Evidence: PMID 14770309, 14770310

993. HMR_5496
   glutamine [cytosol] + valine [extracellular] <=> glutamine [extracellular] + valine [cytosol]
   Genes: SLC7A5
   Evidence: PMID 14770309, 14770310

994. HMR_5497
   glutamine [cytosol] + threonine [extracellular] <=> glutamine [extracellular] + threonine [cytosol]
   Genes: SLC7A5 or SLC7A10 or SLC3A2
   Evidence: PMID 14770309, 14770310

995. HMR_5498
   glutamine [cytosol] + homoserine [extracellular] <=> glutamine [extracellular] + homoserine [cytosol]
   Genes: SLC7A5
   Evidence: PMID 14770309, 14770310

996. HMR_5499
   glutamine [cytosol] + isoleucine [extracellular] <=> glutamine [extracellular] + isoleucine [cytosol]
   Genes: SLC7A5
   Evidence: PMID 14770309, 14770310

997. HMR_5617
   glutamine [extracellular] + glycine [cytosol] + Na+ [extracellular] => glutamine [cytosol] + glycine [extracellular] + Na+ [cytosol]
   Genes: SLC7A6 or SLC7A5
   Evidence: PMID 14770309, 14770310

998. HMR_5634
   glutamine [cytosol] + Na+ [extracellular] + serine [extracellular] => glutamine [extracellular] + Na+ [cytosol] + serine [cytosol]
   Genes: SLC7A6 or SLC1A5
   Evidence: PMID 14770309, 14770310

999. HMR_5619
   glutamine [extracellular] + Na+ [extracellular] + serine [cytosol] => glutamine [cytosol] + Na+ [cytosol] + serine [extracellular]
   Genes: SLC7A6 or SLC1A5
   Evidence: PMID 14770309, 14770310

1000. HMR_5649
   glutamine [cytosol] + methionine [extracellular] + Na+ [extracellular] => glutamine [extracellular] + methionine [cytosol] + Na+ [cytosol]
   Genes: SLC7A6 or SLC7A5
   Evidence: PMID 14770309, 14770310

1001. HMR_5620
   glutamine [extracellular] + methionine [cytosol] + Na+ [extracellular] => glutamine [cytosol] + methionine [extracellular] + Na+ [cytosol]
   Genes: SLC7A6 or SLC7A5
   Evidence: PMID 14770309, 14770310

1002. HMR_5664
   glutamine [cytosol] + Na+ [extracellular] + tryptophan [extracellular] => glutamine [extracellular] + Na+ [cytosol] + tryptophan [cytosol]
   Genes: SLC7A6 or SLC7A5
   Evidence: PMID 14770309, 14770310

1003. HMR_5621
   glutamine [extracellular] + Na+ [extracellular] + tryptophan [cytosol] => glutamine [cytosol] + Na+ [cytosol] + tryptophan [extracellular]
   Genes: SLC7A6 or SLC7A5
   Evidence: PMID 14770309, 14770310

1004. HMR_5679
   glutamine [cytosol] + Na+ [extracellular] + phenylalanine [extracellular] => glutamine [extracellular] + Na+ [cytosol] + phenylalanine [cytosol]
   Genes: SLC7A6
   Evidence: PMID 14770309, 14770310

1005. HMR_5622
   glutamine [extracellular] + Na+ [extracellular] + phenylalanine [cytosol] => glutamine [cytosol] + Na+ [cytosol] + phenylalanine [extracellular]
   Genes: SLC7A6 or SLC7A5
   Evidence: PMID 14770309, 14770310

1006. HMR_5694
   glutamine [cytosol] + Na+ [extracellular] + tyrosine [extracellular] => glutamine [extracellular] + Na+ [cytosol] + tyrosine [cytosol]
   Genes: SLC7A6
   Evidence: PMID 14770309, 14770310

1007. HMR_5623
   glutamine [extracellular] + Na+ [extracellular] + tyrosine [cytosol] => glutamine [cytosol] + Na+ [cytosol] + tyrosine [extracellular]
   Genes: SLC7A6 or SLC7A5
   Evidence: PMID 14770309, 14770310

1008. HMR_5709
   cysteine [extracellular] + glutamine [cytosol] + Na+ [extracellular] => cysteine [cytosol] + glutamine [extracellular] + Na+ [cytosol]
   Genes: SLC7A6 or SLC1A5 or SLC1A4
   Evidence: PMID 14770309, 14770310

1009. HMR_5553
   cysteine [cytosol] + valine [extracellular] <=> cysteine [extracellular] + valine [cytosol]
   Genes: SLC7A5
   Evidence: PMID 14770309, 14770310

1010. HMR_5554
   cysteine [cytosol] + threonine [extracellular] <=> cysteine [extracellular] + threonine [cytosol]
   Genes: SLC7A5
   Evidence: PMID 14770309, 14770310

1011. HMR_5555
   cysteine [cytosol] + homoserine [extracellular] <=> cysteine [extracellular] + homoserine [cytosol]
   Genes: SLC7A5
   Evidence: PMID 14770309, 14770310

1012. HMR_5556
   cysteine [cytosol] + isoleucine [extracellular] <=> cysteine [extracellular] + isoleucine [cytosol]
   Genes: SLC7A5
   Evidence: PMID 14770309, 14770310

1013. HMR_5707
   cysteine [extracellular] + glycine [cytosol] + Na+ [extracellular] => cysteine [cytosol] + glycine [extracellular] + Na+ [cytosol]
   Genes: SLC7A6
   Evidence: PMID 14770309, 14770310

1014. HMR_5594
   cysteine [cytosol] + glycine [extracellular] + Na+ [extracellular] => cysteine [extracellular] + glycine [cytosol] + Na+ [cytosol]
   Genes: SLC7A6 or SLC7A5
   Evidence: PMID 14770309, 14770310

1015. HMR_5710
   cysteine [extracellular] + Na+ [extracellular] + serine [cytosol] => cysteine [cytosol] + Na+ [cytosol] + serine [extracellular]
   Genes: SLC7A6 or SLC1A5 or SLC1A4
   Evidence: PMID 14770309, 14770310

1016. HMR_5624
   cysteine [cytosol] + glutamine [extracellular] + Na+ [extracellular] => cysteine [extracellular] + glutamine [cytosol] + Na+ [cytosol]
   Genes: SLC7A6 or SLC1A5
   Evidence: PMID 14770309, 14770310

1017. HMR_5711
   cysteine [extracellular] + methionine [cytosol] + Na+ [extracellular] => cysteine [cytosol] + methionine [extracellular] + Na+ [cytosol]
   Genes: SLC7A6
   Evidence: PMID 14770309, 14770310

1018. HMR_5639
   cysteine [cytosol] + Na+ [extracellular] + serine [extracellular] => cysteine [extracellular] + Na+ [cytosol] + serine [cytosol]
   Genes: SLC7A6 or SLC1A5 or SLC1A4
   Evidence: PMID 14770309, 14770310

1019. HMR_5712
   cysteine [extracellular] + Na+ [extracellular] + tryptophan [cytosol] => cysteine [cytosol] + Na+ [cytosol] + tryptophan [extracellular]
   Genes: SLC7A6
   Evidence: PMID 14770309, 14770310

1020. HMR_5654
   cysteine [cytosol] + methionine [extracellular] + Na+ [extracellular] => cysteine [extracellular] + methionine [cytosol] + Na+ [cytosol]
   Genes: SLC7A6 or SLC7A5
   Evidence: PMID 14770309, 14770310

1021. HMR_5713
   cysteine [extracellular] + Na+ [extracellular] + phenylalanine [cytosol] => cysteine [cytosol] + Na+ [cytosol] + phenylalanine [extracellular]
   Genes: SLC7A6
   Evidence: PMID 14770309, 14770310

1022. HMR_5669
   cysteine [cytosol] + Na+ [extracellular] + tryptophan [extracellular] => cysteine [extracellular] + Na+ [cytosol] + tryptophan [cytosol]
   Genes: SLC7A6 or SLC7A5
   Evidence: PMID 14770309, 14770310

1023. HMR_5714
   cysteine [extracellular] + Na+ [extracellular] + tyrosine [cytosol] => cysteine [cytosol] + Na+ [cytosol] + tyrosine [extracellular]
   Genes: SLC7A6
   Evidence: PMID 14770309, 14770310

1024. HMR_5684
   cysteine [cytosol] + Na+ [extracellular] + phenylalanine [extracellular] => cysteine [extracellular] + Na+ [cytosol] + phenylalanine [cytosol]
   Genes: SLC7A6
   Evidence: PMID 14770309, 14770310

1025. HMR_5715
   cysteine [extracellular] + leucine [cytosol] + Na+ [extracellular] => cysteine [cytosol] + leucine [extracellular] + Na+ [cytosol]
   Genes: SLC7A6
   Evidence: PMID 14770309, 14770310

1026. HMR_5699
   cysteine [cytosol] + Na+ [extracellular] + tyrosine [extracellular] => cysteine [extracellular] + Na+ [cytosol] + tyrosine [cytosol]
   Genes: SLC7A6
   Evidence: PMID 14770309, 14770310

1027. HMR_5716
   cysteine [extracellular] + Na+ [extracellular] + proline [cytosol] => cysteine [cytosol] + Na+ [cytosol] + proline [extracellular]
   Genes: SLC7A6
   Evidence: PMID 14770309, 14770310

1028. HMR_5730
   cysteine [cytosol] + leucine [extracellular] + Na+ [extracellular] => cysteine [extracellular] + leucine [cytosol] + Na+ [cytosol]
   Genes: SLC7A6
   Evidence: PMID 14770309, 14770310